Path2Models BMID000000141251: Glycosaminoglycan degradation
Organism: Acetobacter pasteurianus IFO 3283-03
2 reactions and 1 gene.
The model assigns no subsystems; reactions are grouped by the KEGG pathway of their KEGG reaction, so a group may be only a fragment of its pathway. Arrows are two-way because the pipeline did not curate directions.

1. R07809_c (MNXR17571_i), EC 3.2.1.52
   H2O + MNXM9280 ⇌ N-acetyl-D-galactosamine + MNXM9325  (intracellular)
   Genes: APA03_04270

2. R07810_c (MNXR17572_i), EC 3.2.1.52
   H2O + MNXM7904 ⇌ N-acetyl-D-galactosamine + MNXM9325  (intracellular)
   Genes: APA03_04270